il1_transposed_filled_constrained (YahyaFarooqi/AntiGEM): Exchange and demand reactions
Organism: Bacillus subtilis subsp. subtilis str. 168
16 reactions.

Boundary reactions, extracellular space, leaves the system: Acetate; Glycolate.
Boundary reactions, extracellular space, both ways: Iron (Fe3+); D-Glucose; L-Glutamate; Calcium; Citrate; Sulfate; CO2; L-Tryptophan; H2O; H+; Potassium; Magnesium; Phosphate.
Boundary reactions, extracellular space, enters the system: O2.